# Nucleotide metabolism - Synechococcus elongatus UTEX 2973
KEGG pathway syu01232
Organism: Synechococcus elongatus UTEX 2973 (Prokaryotes > Bacteria > Cyanobacteriota > Synechococcus)
The steps and any description are KEGG's general ones. This genome's genes are matched to them by orthology.
Class: Pathway map

## Guanine ribonucleotide biosynthesis, IMP => GDP,GTP (module M00050, complete in this genome)
(1) IMP => Xanthosine 5'-phosphate. IMP + NAD+ + H2O <=> Xanthosine 5'-phosphate + NADH + H+ (R01130, EC 1.1.1.205). Catalysed by IMP dehydrogenase: M744_07315.
(2) Xanthosine 5'-phosphate => GMP. ATP + Xanthosine 5'-phosphate + Ammonia <=> AMP + Diphosphate + GMP (R01230, EC 6.3.5.2). Catalysed by GMP synthase (glutamine-hydrolysing): guaA (M744_02110). Alternatively: ATP + Xanthosine 5'-phosphate + L-Glutamine + H2O <=> AMP + Diphosphate + GMP + L-Glutamate (R01231, EC 6.3.5.2). Catalysed by GMP synthase (glutamine-hydrolysing): guaA.
(3) GMP <=> GDP. ATP + GMP <=> ADP + GDP (R00332, EC 2.7.4.8). Catalysed by guanylate kinase: M744_10695.
(4) GDP <=> GTP. ATP + GDP <=> ADP + GTP (R00330, EC 2.7.4.6). Catalysed by nucleoside-diphosphate kinase: M744_03750.

## Pyrimidine ribonucleotide biosynthesis, UMP => UDP/UTP,CDP/CTP (module M00052, complete in this genome)
(1) UMP <=> UDP. ATP + UMP <=> ADP + UDP (R00158, EC 2.7.4.22). Catalysed by uridylate kinase: pyrH (M744_00430).
(2) UDP <=> UTP. ATP + UDP <=> ADP + UTP (R00156, EC 2.7.4.6). Catalysed by nucleoside-diphosphate kinase: M744_03750.
(3) UTP => CTP. ATP + UTP + Ammonia <=> ADP + Orthophosphate + CTP (R00571, EC 6.3.4.2). Catalysed by CTP synthase: M744_06650. Alternatively: ATP + UTP + L-Glutamine + H2O <=> ADP + Orthophosphate + CTP + L-Glutamate (R00573, EC 6.3.4.2). Catalysed by CTP synthase: M744_06650.
(4) CTP <=> CDP. ATP + CDP <=> ADP + CTP (R00570, EC 2.7.4.6). Catalysed by nucleoside-diphosphate kinase: M744_03750.

## Adenine ribonucleotide biosynthesis, IMP => ADP,ATP (module M00049, complete in this genome)
(1) IMP => N6-(1,2-Dicarboxyethyl)-AMP. GTP + IMP + L-Aspartate <=> GDP + Orthophosphate + N6-(1,2-Dicarboxyethyl)-AMP (R01135, EC 6.3.4.4). Catalysed by adenylosuccinate synthase: M744_04200.
(2) N6-(1,2-Dicarboxyethyl)-AMP => AMP. N6-(1,2-Dicarboxyethyl)-AMP <=> Fumarate + AMP (R01083, EC 4.3.2.2). Catalysed by adenylosuccinate lyase: M744_01440.
(3) AMP <=> ADP. ATP + AMP <=> 2 ADP (R00127, EC 2.7.4.3). Catalysed by adenylate kinase: M744_05275.
(4) ADP <=> ATP. ATP + NDP <=> ADP + Nucleoside triphosphate (R00331, EC 2.7.4.6). Catalysed by nucleoside-diphosphate kinase: M744_03750.

## Deoxyribonucleotide biosynthesis, ADP/GDP/CDP/UDP => dATP/dGTP/dCTP/dUTP (module M00053, partly present)
(1) ADP => dADP. Reaction R02017. No gene is listed for this step.
(2) dADP <=> dATP. ATP + dADP <=> ADP + dATP (R01137, EC 2.7.4.6). Catalysed by nucleoside-diphosphate kinase: M744_03750.
(3) New starting compound: GDP => dGDP. Reaction R02019. No gene is listed for this step.
(4) dGDP <=> dGTP. ATP + dGDP <=> ADP + dGTP (R01857, EC 2.7.4.6). Catalysed by nucleoside-diphosphate kinase: M744_03750.
(5) New starting compound: CDP => dCDP. Reaction R02024. No gene is listed for this step.
(6) dCDP <=> dCTP. ATP + dCDP <=> ADP + dCTP (R02326, EC 2.7.4.6). Catalysed by nucleoside-diphosphate kinase: M744_03750.
(7) New starting compound: UDP <=> dUDP. Reaction R02018. No gene is listed for this step.
(8) dUDP <=> dUTP. ATP + dUDP <=> ADP + dUTP (R02331, EC 2.7.4.6). Catalysed by nucleoside-diphosphate kinase: M744_03750.

## Pyrimidine deoxyribonucleotide biosynthesis, UDP => dTTP (module M00938, partly present)
(1) UDP <=> dUDP. Reaction R02018. No gene is listed for this step.
(2) dUDP <=> dUTP. Reaction R02331 (M744_03750), as in step 8 of module M00053.
(3) dUTP => dUMP. Reaction R02100. No gene is listed for this step.
(4) dUMP => dTMP. 5,10-Methylenetetrahydrofolate + dUMP + NADPH + H+ <=> Tetrahydrofolate + dTMP + NADP+ (R06613, EC 2.1.1.148). Catalysed by thymidylate synthase (FAD): M744_11460.
(5) dTMP => dTDP. ATP + dTMP <=> ADP + dTDP (R02094, EC 2.7.4.9). Catalysed by dTMP kinase: M744_02615.
(6) dTDP <=> dTTP. ATP + dTDP <=> ADP + dTTP (R02093, EC 2.7.4.6). Catalysed by nucleoside-diphosphate kinase: M744_03750.

## Adenine ribonucleotide degradation, AMP => Urate (module M00958, partly present)
(1) AMP => IMP. Reaction R00181. No gene is listed for this step.
(2) IMP => Inosine. IMP + H2O <=> Inosine + Orthophosphate (R01126, EC 3.1.3.5). Catalysed by 5'/3'-nucleotidase: M744_06075.
(3) From the substrate of step 1: AMP => Adenosine. AMP + H2O <=> Adenosine + Orthophosphate (R00183, EC 3.1.3.5). Catalysed by 5'/3'-nucleotidase: M744_06075.
(4) Adenosine => Inosine. Adenosine + H2O <=> Inosine + Ammonia (R01560, EC 3.5.4.4). Catalysed by adenosine deaminase: M744_04195; purine-nucleoside/S-methyl-5'-thioadenosine phosphorylase / adenosine deaminase: M744_01280.
(5) Inosine <=> Hypoxanthine. Inosine + Orthophosphate <=> Hypoxanthine + alpha-D-Ribose 1-phosphate (R01863, EC 2.4.2.1). Catalysed by purine-nucleoside/S-methyl-5'-thioadenosine phosphorylase / adenosine deaminase: M744_01280.
(6) Hypoxanthine => Xanthine. Reaction R01768 or R01769. No gene is listed for this step.
(7) Xanthine => Urate. Reaction R02103 or R02107. No gene is listed for this step.

## Guanine ribonucleotide degradation, GMP => Urate (module M00959, partly present)
(1) GMP => Guanosine. GMP + H2O <=> Guanosine + Orthophosphate (R01227, EC 3.1.3.5). Catalysed by 5'/3'-nucleotidase: M744_06075.
(2) Guanosine <=> Guanine. Guanosine + Orthophosphate <=> Guanine + alpha-D-Ribose 1-phosphate (R02147, EC 2.4.2.1). Catalysed by purine-nucleoside/S-methyl-5'-thioadenosine phosphorylase / adenosine deaminase: M744_01280.
(3) Guanine => Xanthine. Guanine + H2O <=> Xanthine + Ammonia (R01676, EC 3.5.4.3). Catalysed by guanine deaminase: M744_02475.
(4) Xanthine => Urate. Reaction R02103 or R02107. No gene is listed for this step.

## Further reactions
dGMP => Deoxyguanosine. dGMP + H2O <=> Deoxyguanosine + Orthophosphate (R01968, EC 3.1.3.5). Catalysed by 5'/3'-nucleotidase: M744_06075.
dGMP <=> dGDP. ATP + dGMP <=> ADP + dGDP (R02090, EC 2.7.4.8). Catalysed by guanylate kinase: M744_10695.
Cytosine => Uracil. Cytosine + H2O <=> Uracil + Ammonia (R00974, EC 3.5.4.1). Catalysed by cytosine/creatinine deaminase: M744_00100.
Uracil => UMP. UMP + Diphosphate <=> Uracil + 5-Phospho-alpha-D-ribose 1-diphosphate (R00966, EC 2.4.2.9). Catalysed by uracil phosphoribosyltransferase: M744_07915; pyrimidine operon attenuation protein / uracil phosphoribosyltransferase: M744_10025.
UMP => Uridine. UMP + H2O <=> Uridine + Orthophosphate (R00963, EC 3.1.3.5). Catalysed by 5'/3'-nucleotidase: M744_06075.
CMP => Cytidine. CMP + H2O <=> Cytidine + Orthophosphate (R00511, EC 3.1.3.5). Catalysed by 5'/3'-nucleotidase: M744_06075.
CMP <=> CDP. ATP + CMP <=> ADP + CDP (R00512, EC 2.7.4.25). Catalysed by pantoate ligase / CMP/dCMP kinase: M744_10895.
Cytidine => Uridine. Cytidine + H2O <=> Uridine + Ammonia (R01878, EC 3.5.4.5). Catalysed by cytidine deaminase: M744_05660.
dUMP => dUDP. ATP + dUMP <=> ADP + dUDP (R02098, EC 2.7.4.9). Catalysed by dTMP kinase: M744_02615.
dUMP => Deoxyuridine. dUMP + H2O <=> Deoxyuridine + Orthophosphate (R02102, EC 3.1.3.5). Catalysed by 5'/3'-nucleotidase: M744_06075.
dCMP => Deoxycytidine. dCMP + H2O <=> Deoxycytidine + Orthophosphate (R01664, EC 3.1.3.5). Catalysed by 5'/3'-nucleotidase: M744_06075.
dCMP <=> dCDP. ATP + dCMP <=> ADP + dCDP (R01665, EC 2.7.4.25). Catalysed by pantoate ligase / CMP/dCMP kinase: M744_10895.
Deoxycytidine => Deoxyuridine. Deoxycytidine + H2O <=> Deoxyuridine + Ammonia (R02485, EC 3.5.4.5). Catalysed by cytidine deaminase: M744_05660.
dCTP => dUTP. dCTP + H2O <=> dUTP + Ammonia (R02325, EC 3.5.4.13). Catalysed by dCTP deaminase: dcd (M744_06935), M744_13180.
dTMP => Thymidine. dTMP + H2O <=> Thymidine + Orthophosphate (R01569, EC 3.1.3.5). Catalysed by 5'/3'-nucleotidase: M744_06075.
dTTP => dTMP. dTTP + H2O <=> dTMP + Diphosphate (R11323, EC 3.6.1.-). Catalysed by nucleoside triphosphate pyrophosphatase: M744_02010.
Adenosine <=> Adenine. Adenosine + Orthophosphate <=> Adenine + alpha-D-Ribose 1-phosphate (R01561, EC 2.4.2.1). Catalysed by purine-nucleoside/S-methyl-5'-thioadenosine phosphorylase / adenosine deaminase: M744_01280.
Xanthosine 5'-phosphate => Xanthosine. Xanthosine 5'-phosphate + H2O <=> Xanthosine + Orthophosphate (R02719, EC 3.1.3.5). Catalysed by 5'/3'-nucleotidase: M744_06075.
UTP => UMP. UTP + H2O <=> UMP + Diphosphate (R00662, EC 3.6.1.-). Catalysed by nucleoside triphosphate pyrophosphatase: M744_02010.
CTP => CMP. CTP + H2O <=> CMP + Diphosphate (R00515, EC 3.6.1.-). Catalysed by nucleoside triphosphate pyrophosphatase: M744_02010.
XTP => Xanthosine 5'-phosphate. XTP + H2O <=> Xanthosine 5'-phosphate + Diphosphate (R02720, EC 3.6.1.66). Catalysed by XTP/dITP diphosphohydrolase: M744_10305.
dIDP <=> dITP. ATP + dIDP <=> ADP + dITP (R03530, EC 2.7.4.6). Catalysed by nucleoside-diphosphate kinase: M744_03750.
dITP => 2'-Deoxyinosine 5'-phosphate. dITP + H2O <=> 2'-Deoxyinosine 5'-phosphate + Diphosphate (R03531, EC 3.6.1.66). Catalysed by XTP/dITP diphosphohydrolase: M744_10305.
2'-Deoxyinosine 5'-phosphate => Deoxyinosine. 2'-Deoxyinosine 5'-phosphate + H2O <=> Deoxyinosine + Orthophosphate (R12958, EC 3.1.3.5). Catalysed by 5'/3'-nucleotidase: M744_06075.
IDP <=> ITP. ATP + IDP <=> ADP + ITP (R00722, EC 2.7.4.6). Catalysed by nucleoside-diphosphate kinase: M744_03750.
dAMP <=> dADP. ATP + dAMP <=> ADP + dADP (R01547, EC 2.7.4.3). Catalysed by adenylate kinase: M744_05275.
dAMP => Deoxyadenosine. dAMP + H2O <=> Deoxyadenosine + Orthophosphate (R02088, EC 3.1.3.5). Catalysed by 5'/3'-nucleotidase: M744_06075.
Deoxyadenosine => Deoxyinosine. Deoxyadenosine + H2O <=> Deoxyinosine + Ammonia (R02556, EC 3.5.4.4). Catalysed by adenosine deaminase: M744_04195.

## Modules complete in this genome
Adenine ribonucleotide biosynthesis, IMP => ADP,ATP (M00049)
Guanine ribonucleotide biosynthesis, IMP => GDP,GTP (M00050)
Pyrimidine ribonucleotide biosynthesis, UMP => UDP/UTP,CDP/CTP (M00052)
